iRHx_sap_KO_ppc.smbl (St659/SodalisFBAEvolution): Inorganic Ion Transport and Metabolism
Organism: an organism or community that the file does not name
20 reactions.
The model file names no subsystems; reactions are grouped by the subsystem or pathway that their identifiers have in BiGG, VMH, KEGG or MetaCyc, so a group may be only a fragment of its pathway.

- Calcium [cytosol] + Sodium [periplasm] <=> Calcium [periplasm] + Sodium [cytosol]. Calcium / sodium antiporter (1:1), no gene assigned.
- 2 Chloride [periplasm] + H+ [cytosol] => 2 Chloride [cytosol] + H+ [periplasm]. Chloride transport out via proton antiport (2:1) (periplasm), no gene assigned.
- ATP C10H12N5O13P3 [cytosol] + Cu+ [cytosol] + H2O [cytosol] => ADP C10H12N5O10P2 [cytosol] + Cu+ [periplasm] + H+ [cytosol] + Phosphate [cytosol]. Copper (Cu +1) ABC transporter (periplasm) (EC 3.6.3.54), no gene assigned.
- ATP C10H12N5O13P3 [cytosol] + Fe2+ [periplasm] + H2O [cytosol] => ADP C10H12N5O10P2 [cytosol] + Fe2+ [cytosol] + H+ [cytosol] + Phosphate [cytosol]. Iron (II) transport via ABC system (periplasm), no gene assigned.
- Enterochelin [periplasm] + H+ [periplasm] => Enterochelin [extracellular space] + H+ [cytosol]. Enterochelin transport (secretion periplasm), no gene assigned.
- H+ [periplasm] + Potassium [cytosol] => H+ [cytosol] + Potassium [periplasm]. Potassium transport out via proton antiport (periplasm), no gene assigned.
- ATP C10H12N5O13P3 [cytosol] + H2O [cytosol] + Magnesium [periplasm] => ADP C10H12N5O10P2 [cytosol] + H+ [cytosol] + Magnesium [cytosol] + Phosphate [cytosol]. Magnesium (Mg+2) ABC transporter (ubtake, periplasm) (EC 3.6.3.2), no gene assigned.
- ATP C10H12N5O13P3 [cytosol] + H2O [cytosol] + Molybdate [periplasm] => ADP C10H12N5O10P2 [cytosol] + H+ [cytosol] + Molybdate [cytosol] + Phosphate [cytosol]. Molybdate transport via ABC system (periplasm) (EC 3.6.3.29), no gene assigned.
- 2 H+ [periplasm] + Sodium [cytosol] => 2 H+ [cytosol] + Sodium [periplasm]. Sodium proton antiporter (H:NA is 2) (periplasm), no gene assigned.
- H+ [periplasm] + Sodium [cytosol] => H+ [cytosol] + Sodium [periplasm]. Sodium transport out via proton antiport (cytoplasm to periplasm), no gene assigned.
- Nickel [periplasm] => Nickel [cytosol]. Nickel (+2) transport in via permease (no H+), no gene assigned.
- 2 H+ [periplasm] + Selenate [periplasm] => 2 H+ [cytosol] + Selenate [cytosol]. Selenate transport via proton symport (periplasm), no gene assigned.
- H+ [periplasm] + Selenite [periplasm] => H+ [cytosol] + Selenite [cytosol]. Selenite transport via proton symport (periplasm), no gene assigned.
- ATP C10H12N5O13P3 [cytosol] + H2O [cytosol] + Sulfate [periplasm] => ADP C10H12N5O10P2 [cytosol] + H+ [cytosol] + Phosphate [cytosol] + Sulfate [cytosol]. Sulfate transport via ABC system (periplasm) (EC 3.6.3.25), no gene assigned.
- ATP C10H12N5O13P3 [cytosol] + H2O [cytosol] + Thiosulfate [periplasm] => ADP C10H12N5O10P2 [cytosol] + H+ [cytosol] + Phosphate [cytosol] + Thiosulfate [cytosol]. Thiosulfate transport via ABC system (periplasm) (EC 3.6.3.25), no gene assigned.
- ATP C10H12N5O13P3 [cytosol] + H2O [cytosol] + Zinc [cytosol] => ADP C10H12N5O10P2 [cytosol] + H+ [cytosol] + Phosphate [cytosol] + Zinc [periplasm]. Zinc (Zn+2) ABC transporter, efflux (periplasm) (EC 3.6.3.5), no gene assigned.
- H+ [periplasm] + Zinc [cytosol] => H+ [cytosol] + Zinc [periplasm]. Zinc (Zn+2) transport out via proton antiport (periplasm), no gene assigned.
- ATP C10H12N5O13P3 [cytosol] + Co2+ [cytosol] + H2O [cytosol] => ADP C10H12N5O10P2 [cytosol] + Co2+ [periplasm] + H+ [cytosol] + Phosphate [cytosol]. Cobalt (Co+2) ABC transporter (periplasm), no gene assigned.
- Co2+ [periplasm] => Co2+ [cytosol]. Cobalt transport in via permease (no H+), no gene assigned.
- Co2+ [cytosol] + H+ [periplasm] => Co2+ [periplasm] + H+ [cytosol]. Cobalt (Co+2) transport out via proton antiport (periplasm), no gene assigned.